Amino sugar and nucleotide sugar metabolism in Lactiplantibacillus plantarum
Subsystem of Lactobacillus plantarum strain Nizo3894 (Tjmoutinho/Lactobacillus), a genome-scale metabolic model of Lactiplantibacillus plantarum. It holds 15 reactions and 18 genes.
The model file names no subsystems; reactions are grouped by the subsystem or pathway that their identifiers have in BiGG, VMH, KEGG or MetaCyc, so a group may be only a fragment of its pathway.

1. ATP:L-arabinose 1-phosphotransferase, EC 2.7.1.46
   ATP + L-Arabinose <-> ADP + H+ + beta-L-Arabinose 1-phosphate  (cytosol)
   Genes: 1590_._223_._peg_._2657

2. CDP-3,6-dideoxy-D-glucose 2-epimerase, EC 5.1.3.10
   CDPparatose <-> CDPtyvelose  (cytosol)
   Genes: 1590_._223_._peg_._2919

3. N-Acetyl-D-glucosamine-6-phosphate amidohydrolase, EC 3.5.1.25
   H2O + N-Acetyl-D-glucosamine 6-phosphate <-> Acetate + D-Glucosamine phosphate  (cytosol)
   Genes: 1590_._223_._peg_._538

4. D-glucosamine-6-phosphate aminohydrolase (ketol isomerizing), EC 3.5.99.6
   H2O + D-Glucosamine phosphate -> NH3 + D-fructose-6-phosphate  (cytosol)
   Genes: 1590_._223_._peg_._252

5. D-Glucosamine 1-phosphate 1,6-phosphomutase, EC 5.4.2.10
   D-Glucosamine1-phosphate <-> D-Glucosamine phosphate  (cytosol)
   Genes: 1590_._223_._peg_._2108

6. N-Acetyl-D-glucosamine 6-phosphate 2-epimerase, EC 5.1.3.9
   N-Acetyl-D-glucosamine 6-phosphate <-> N-Acetylmannosamine 6-phosphate  (cytosol)
   Genes: 1590_._223_._peg_._2679

7. ATP:N-acyl-D-mannosamine 6-phosphotransferase, EC 2.7.1.60
   ATP + N-Acetyl-D-mannosamine <-> ADP + H+ + N-Acetylmannosamine 6-phosphate  (cytosol)
   Genes: 1590_._223_._peg_._2522 or 1590_._223_._peg_._8

8. UDP-N-acetylmuramate:NADP+ oxidoreductase, EC 1.1.1.158, 1.3.1.98
   NADP + UDP-MurNAc <-> NADPH + H+ + UDP-N-acetylglucosamine enolpyruvate  (cytosol)
   Genes: 1590_._223_._peg_._2102

9. Phosphoenolpyruvate:UDP-N-acetyl-D-glucosamine 1-carboxyvinyl-transferase, EC 2.5.1.7
   UDP-N-acetylglucosamine + Phosphoenolpyruvate <-> Phosphate + UDP-N-acetylglucosamine enolpyruvate  (cytosol)
   Genes: 1590_._223_._peg_._1651 or 1590_._223_._peg_._489

10. Acetyl-CoA:D-glucosamine-1-phosphate N-acetyltransferase, EC 2.3.1.157
   Acetyl-CoA + D-Glucosamine1-phosphate -> CoA + H+ + N-Acetyl-D-glucosamine1-phosphate  (cytosol)
   Genes: 1590_._223_._peg_._471 and 1590_._223_._peg_._471

11. UTP:N-acetyl-alpha-D-glucosamine-1-phosphate uridylyltransferase, EC 2.7.7.23
   UTP + N-Acetyl-D-glucosamine1-phosphate <-> PPi + UDP-N-acetylglucosamine  (cytosol)
   Genes: (1590_._223_._peg_._471 and 1590_._223_._peg_._471) or 1590_._223_._peg_._79

12. UDP-N-acetyl-D-glucosamine 2-epimerase, EC 3.2.1.183, 5.1.3.14
   H2O + UDP-N-acetylglucosamine -> UDP + N-Acetyl-D-mannosamine  (cytosol)
   Genes: 1590_._223_._peg_._2919

13. UDP-N-acetyl-D-glucosamine 4-epimerase, EC 5.1.3.2, 5.1.3.7
   UDP-N-acetylglucosamine <-> UDP-N-acetyl-D-galactosamine  (cytosol)
   Genes: 1590_._223_._peg_._2738 or 1590_._223_._peg_._2944 or 1590_._223_._peg_._612 or 1590_._223_._peg_._822

14. UDP-N-acetyl-D-glucosamine 2-epimerase, EC 5.1.3.14
   UDP-N-acetylglucosamine <-> UDP-N-acetyl-D-mannosamine  (cytosol)
   Genes: 1590_._223_._peg_._2919

15. ATP:D-galacturonate 1-phosphotransferase, EC 2.7.1.44
   ATP + D-Galacturonate <-> ADP + H+ + D-Galacturonate 1-phosphate  (cytosol)
   Genes: 1590_._223_._peg_._1440

Genes: 1590_._223_._peg_._2657, 1590_._223_._peg_._2919, 1590_._223_._peg_._2738, 1590_._223_._peg_._2944, 1590_._223_._peg_._612, 1590_._223_._peg_._822, 1590_._223_._peg_._538, 1590_._223_._peg_._2522, 1590_._223_._peg_._8, 1590_._223_._peg_._252, 1590_._223_._peg_._2679, 1590_._223_._peg_._2102, 1590_._223_._peg_._1651, 1590_._223_._peg_._489, 1590_._223_._peg_._471, 1590_._223_._peg_._1440, 1590_._223_._peg_._2108, 1590_._223_._peg_._79